AGORA 1.03 Bacteroides sp. 1_1_6: Histidine metabolism
Organism: Bacteroides sp. 1_1_6
13 reactions and 14 genes.

- ATP + 5-Phospho-alpha-D-ribose 1-diphosphate → Diphosphate + 1-(5-Phosphoribosyl)-ATP in the cytosol. ATP phosphoribosyltransferase (EC 2.4.2.17), encoded by 469586.3.peg.33.
- Water + 1-(5-Phosphoribosyl)-ATP → proton + Diphosphate + 1-(5-Phosphoribosyl)-AMP in the cytosol. phosphoribosyl-ATP pyrophosphatase (EC 3.6.1.31), encoded by 469586.3.peg.4415.
- Water + 1-(5-Phosphoribosyl)-AMP → 1-(5-Phosphoribosyl)-5-[(5-phosphoribosylamino)methylideneamino]imidazole-4-carboxamide in the cytosol. phosphoribosyl-AMP cyclohydrolase (EC 3.5.4.19), encoded by 469586.3.peg.4415.
- 1-(5-Phosphoribosyl)-5-[(5-phosphoribosylamino)methylideneamino]imidazole-4-carboxamide ⇌ 5-[(5-phospho-1-deoxyribulos-1-ylamino)methylideneamino]-1-(5-phosphoribosyl)imidazole-4-carboxamide in the cytosol. 1-(5-phosphoribosyl)-5-[(5-phosphoribosylamino)methylideneamino)imidazole-4-carboxamide isomerase (EC 5.3.1.16), encoded by 469586.3.peg.4417.
- L-glutamine + 5-[(5-phospho-1-deoxyribulos-1-ylamino)methylideneamino]-1-(5-phosphoribosyl)imidazole-4-carboxamide → 5-Amino-1-(5-Phospho-D-ribosyl)imidazole-4-carboxamide + D-erythro-1-(Imidazol-4-yl)glycerol 3-phosphate + L-glutamate(1-) + proton in the cytosol. Imidazole-glycerol-3-phosphate synthase (EC 2.4.2.-, 4.1.3.-, 4.3.2.), encoded by 469586.3.peg.2138 or 469586.3.peg.4387 or 469586.3.peg.4418 or 469586.3.peg.4913.
- D-erythro-1-(Imidazol-4-yl)glycerol 3-phosphate → Water + 3-(Imidazol-4-yl)-2-oxopropyl phosphate in the cytosol. imidazoleglycerol-phosphate dehydratase (EC 4.2.1.19), encoded by 469586.3.peg.36.
- 2-Oxoglutarate + L-Histidinol phosphate ⇌ L-glutamate(1-) + 3-(Imidazol-4-yl)-2-oxopropyl phosphate in the cytosol. Histidinol-phosphate aminotransferase (EC 2.6.1.9), encoded by 469586.3.peg.35.
- Water + L-Histidinol phosphate → L-Histidinol + hydrogenphosphate in the cytosol. histidinol-phosphatase (EC 3.1.3.15), encoded by 469586.3.peg.2146 or 469586.3.peg.36 or 469586.3.peg.4527.
- Water + L-Histidinol + 2 Nicotinamide adenine dinucleotide → 3 proton + L-histidine + 2 Nicotinamide adenine dinucleotide - reduced in the cytosol. histidinol dehydrogenase (EC 1.1.1.23), encoded by 469586.3.peg.34.
- L-histidine → Ammonium + Urocanate in the cytosol. Histidase, encoded by 469586.3.peg.5130.
- Water + Urocanate → 4-Imidazolone-5-propanoate in the cytosol. Urocanase (EC 4.2.1.49), encoded by 469586.3.peg.1716.
- L-Histidinol + Nicotinamide adenine dinucleotide ⇌ proton + L-Histidinal + Nicotinamide adenine dinucleotide - reduced in the cytosol. L-histidinol:NAD+ oxidoreductase, encoded by 469586.3.peg.34.
- Water + L-Histidinal + Nicotinamide adenine dinucleotide → 2 proton + L-histidine + Nicotinamide adenine dinucleotide - reduced in the cytosol. L-histidinal:NAD+ oxidoreductase, encoded by 469586.3.peg.34.